DP (cumbof/muODE), a genome-scale metabolic model of an organism or community that the file does not name: subsystems with one or two reactions (part 2 of 3)

4-hydroxyphenylacetate degradation
1. Succinate-semialdehyde:NADP+ oxidoreductase (rxn00509_c0), EC 1.2.1.16
   H2O + NADP + 4-Oxobutanoate => 2 H+ + NADPH + Succinate  (cytosol)
   Genes: DS996359_1_158
2. 5-carboxymethyl-2-hydroxymuconic-semialdehyde:NAD+ oxidoreductase (rxn03055_c0), EC 1.2.1.60
   H2O + NAD + 5-Carboxymethyl-2-hydroxymuconic semialdehyde <=> 2 H+ + NADH + 5-Carboxymethyl-2-hydroxymuconate  (cytosol)
   Genes: DS996359_1_158

nicotine degradation I (pyridine pathway)
1. Succinate-semialdehyde:NADP+ oxidoreductase (rxn00509_c0), EC 1.2.1.16
   H2O + NADP + 4-Oxobutanoate => 2 H+ + NADPH + Succinate  (cytosol)
   Genes: DS996359_1_158

4-aminobutanoate degradation II
1. Succinate-semialdehyde:NADP+ oxidoreductase (rxn00509_c0), EC 1.2.1.16
   H2O + NADP + 4-Oxobutanoate => 2 H+ + NADPH + Succinate  (cytosol)
   Genes: DS996359_1_158

nicotine degradation II (pyrrolidine pathway)
1. Succinate-semialdehyde:NADP+ oxidoreductase (rxn00509_c0), EC 1.2.1.16
   H2O + NADP + 4-Oxobutanoate => 2 H+ + NADPH + Succinate  (cytosol)
   Genes: DS996359_1_158

3-hydroxypropanoate cycle
1. 3-oxopropanoate:NADP+ oxidoreductase (CoA-malonylating) (rxn00532_c0), EC 1.2.1.18
   NADP + CoA + 3-Oxopropanoate <=> H+ + NADPH + Malonyl-CoA  (cytosol)
   Genes: DS996359_1_158
2. biotin-carboxyl-carrier-protein:carbon-dioxide ligase (ADP-forming) (rxn06672_c0), EC 6.3.4.14
   ATP + H2CO3 + Holo-[carboxylase] => Phosphate + H+ + ADP + Carboxybiotin-carboxyl-carrier protein  (cytosol)
   Genes: DS996355_1_438 or DS996359_1_436

glyoxylate assimilation
1. 3-oxopropanoate:NADP+ oxidoreductase (CoA-malonylating) (rxn00532_c0), EC 1.2.1.18
   NADP + CoA + 3-Oxopropanoate <=> H+ + NADPH + Malonyl-CoA  (cytosol)
   Genes: DS996359_1_158
2. biotin-carboxyl-carrier-protein:carbon-dioxide ligase (ADP-forming) (rxn06672_c0), EC 6.3.4.14
   ATP + H2CO3 + Holo-[carboxylase] => Phosphate + H+ + ADP + Carboxybiotin-carboxyl-carrier protein  (cytosol)
   Genes: DS996355_1_438 or DS996359_1_436

glycine biosynthesis IV
1. L-threonine acetaldehyde-lyase (glycine-forming) (rxn00541_c0), EC 4.1.2.48, 4.1.2.5
   L-Threonine => Acetaldehyde + Glycine  (cytosol)
2. L-Allothreonine acetaldehyde-lyase (rxn04142_c0), EC 4.1.2.48, 4.1.2.5
   L-Allothreonine <=> Acetaldehyde + Glycine  (cytosol)

D-mannose degradation I
1. D-mannose-6-phosphate aldose-ketose-isomerase (rxn00559_c0), EC 5.3.1.8
   D-mannose-6-phosphate <=> D-fructose-6-phosphate  (cytosol)
   Genes: DS996351_1_58
2. D-mannose-6-phosphate aldose-ketose-isomerase (rxn15270_c0), EC 5.3.1.8
   D-mannose-6-phosphate <=> 6-O-phosphonato-beta-D-fructofuranose  (cytosol)
   Genes: DS996351_1_58

PWY3O-1743
1. D-mannose-6-phosphate aldose-ketose-isomerase (rxn00559_c0), EC 5.3.1.8
   D-mannose-6-phosphate <=> D-fructose-6-phosphate  (cytosol)
   Genes: DS996351_1_58
2. D-mannose-6-phosphate aldose-ketose-isomerase (rxn15270_c0), EC 5.3.1.8
   D-mannose-6-phosphate <=> 6-O-phosphonato-beta-D-fructofuranose  (cytosol)
   Genes: DS996351_1_58

urea degradation I
1. Urea:carbon-dioxide ligase (ADP-forming) (rxn00560_c0), EC 6.3.4.6
   ATP + H2CO3 + Urea => Phosphate + H+ + ADP + Allophanate  (cytosol)
   Genes: DS996355_1_438
2. Urea carboxylase (rxn12897_c0), EC 6.3.4.6
   H2O + CO2 + ATP + Urea => Phosphate + 2 H+ + ADP + Allophanate  (cytosol)
   Genes: DS996355_1_438

CDP-diacylglycerol biosynthesis I
1. sn-Glycerol-3-phosphate:NAD+ 2-oxidoreductase (rxn00611_c0), EC 1.1.1.94
   H+ + NADH + Glycerone-phosphate => NAD + Glycerol-3-phosphate  (cytosol)
   Genes: DS996359_1_513
2. sn-Glycerol-3-phosphate:NADP+ 2-oxidoreductase (rxn00612_c0), EC 1.1.1.94
   H+ + NADPH + Glycerone-phosphate => NADP + Glycerol-3-phosphate  (cytosol)
   Genes: DS996359_1_513

CDP-diacylglycerol biosynthesis III
1. sn-Glycerol-3-phosphate:NAD+ 2-oxidoreductase (rxn00611_c0), EC 1.1.1.94
   H+ + NADH + Glycerone-phosphate => NAD + Glycerol-3-phosphate  (cytosol)
   Genes: DS996359_1_513
2. sn-Glycerol-3-phosphate:NADP+ 2-oxidoreductase (rxn00612_c0), EC 1.1.1.94
   H+ + NADPH + Glycerone-phosphate => NADP + Glycerol-3-phosphate  (cytosol)
   Genes: DS996359_1_513

CDP-diacylglycerol biosynthesis II
1. sn-Glycerol-3-phosphate:NAD+ 2-oxidoreductase (rxn00611_c0), EC 1.1.1.94
   H+ + NADH + Glycerone-phosphate => NAD + Glycerol-3-phosphate  (cytosol)
   Genes: DS996359_1_513
2. sn-Glycerol-3-phosphate:NADP+ 2-oxidoreductase (rxn00612_c0), EC 1.1.1.94
   H+ + NADPH + Glycerone-phosphate => NADP + Glycerol-3-phosphate  (cytosol)
   Genes: DS996359_1_513

alginate biosynthesis II (bacterial)
1. GDP-D-mannose:NAD+ 6-oxidoreductase (rxn00638_c0), EC 1.1.1.132
   H2O + 2 NAD + GDP-mannose <=> 3 H+ + 2 NADH + GDP-D-mannuronate  (cytosol)
   Genes: DS996355_1_452

L-cysteine degradation III
1. L-Cysteine:2-oxoglutarate aminotransferase (rxn00647_c0), EC 2.6.1.1, 2.6.1.57, 2.6.1.27
   2-Oxoglutarate + L-Cysteine <=> L-Glutamate + Mercaptopyruvate  (cytosol)
   Genes: DS996355_1_164 or DS996359_1_534 or DS996359_1_67 or DS996360_1_16 or DS996361_1_61

muropeptide degradation
1. L-cysteinylglycine dipeptidase (rxn00650_c0), EC 3.4.11.1
   H2O + Cys-Gly => Glycine + L-Cysteine  (cytosol)
   Genes: DS996359_1_275

PWY3
1. L-cysteinylglycine dipeptidase (rxn00650_c0), EC 3.4.11.1
   H2O + Cys-Gly => Glycine + L-Cysteine  (cytosol)
   Genes: DS996359_1_275
2. rxn12003 (rxn12003_c0), EC 3.4.11.1
   H2O + R-S-Cysteinylglycine <=> H+ + Glycine + R-S-Alanine  (cytosol)
   Genes: DS996359_1_275

glycine biosynthesis I
1. 5,10-Methylenetetrahydrofolate:glycine hydroxymethyltransferase (rxn00692_c0), EC 2.1.2.1
   H2O + Glycine + 5-10-Methylenetetrahydrofolate <=> L-Serine + Tetrahydrofolate  (cytosol)
   Genes: DS996351_1_158
2. 5,10-methylenetetrahydromethanopterin:glycine hydroxymethyltransferase (rxn15964_c0), EC 2.1.2.1
   L-Serine + H4MPT => H2O + Glycine + 5,10-Methylenetetrahydromethanopterin  (cytosol)
   Genes: DS996351_1_158 Closed in the default model.

CDP-4-dehydro-3,6-dideoxy-D-glucose biosynthesis
1. CTP:alpha-D-glucose-1-phosphate cytidylyltransferase (rxn00702_c0), EC 2.7.7.33
   Glucose-1-phosphate + CTP <=> PPi + CDP-glucose  (cytosol)
   Genes: DS996359_1_595
2. CDPglucose 4,6-hydro-lyase (rxn01750_c0), EC 4.2.1.45
   CDP-glucose => H2O + CDP-4-dehydro-6-deoxy-D-glucose  (cytosol)
   Genes: DS996359_1_594

pyrimidine nucleobases salvage I
1. UMP:diphosphate phospho-alpha-D-ribosyltransferase (rxn00711_c0), EC 2.4.2.9
   Uracil + PRPP => PPi + H+ + UMP  (cytosol)
   Genes: DS996355_1_86

anthranilate degradation III (anaerobic)
1. Anthranilate:CoA ligase (AMP-forming) (rxn00723_c0), EC 6.2.1.32
   ATP + CoA + Anthranilate => PPi + AMP + Anthranilyl-CoA  (cytosol)
   Genes: DS996354_1_40 or DS996359_1_150
2. N-Methylanthranilate:CoA ligase (AMP-forming) (rxn05125_c0), EC 6.2.1.32
   ATP + CoA + N-Methylanthranilate => PPi + AMP + N-Methylanthraniloyl-CoA  (cytosol)
   Genes: DS996354_1_40 or DS996359_1_150

anthranilate degradation II (aerobic)
1. Anthranilate:CoA ligase (AMP-forming) (rxn00723_c0), EC 6.2.1.32
   ATP + CoA + Anthranilate => PPi + AMP + Anthranilyl-CoA  (cytosol)
   Genes: DS996354_1_40 or DS996359_1_150
2. N-Methylanthranilate:CoA ligase (AMP-forming) (rxn05125_c0), EC 6.2.1.32
   ATP + CoA + N-Methylanthranilate => PPi + AMP + N-Methylanthraniloyl-CoA  (cytosol)
   Genes: DS996354_1_40 or DS996359_1_150

2-heptyl-3-hydroxy-4(1H)-quinolone biosynthesis
1. Anthranilate:CoA ligase (AMP-forming) (rxn00723_c0), EC 6.2.1.32
   ATP + CoA + Anthranilate => PPi + AMP + Anthranilyl-CoA  (cytosol)
   Genes: DS996354_1_40 or DS996359_1_150
2. N-Methylanthranilate:CoA ligase (AMP-forming) (rxn05125_c0), EC 6.2.1.32
   ATP + CoA + N-Methylanthranilate => PPi + AMP + N-Methylanthraniloyl-CoA  (cytosol)
   Genes: DS996354_1_40 or DS996359_1_150

aurachin RE biosynthesis
1. Anthranilate:CoA ligase (AMP-forming) (rxn00723_c0), EC 6.2.1.32
   ATP + CoA + Anthranilate => PPi + AMP + Anthranilyl-CoA  (cytosol)
   Genes: DS996354_1_40 or DS996359_1_150
2. N-Methylanthranilate:CoA ligase (AMP-forming) (rxn05125_c0), EC 6.2.1.32
   ATP + CoA + N-Methylanthranilate => PPi + AMP + N-Methylanthraniloyl-CoA  (cytosol)
   Genes: DS996354_1_40 or DS996359_1_150

aurachin A, B, C and D biosynthesis
1. Anthranilate:CoA ligase (AMP-forming) (rxn00723_c0), EC 6.2.1.32
   ATP + CoA + Anthranilate => PPi + AMP + Anthranilyl-CoA  (cytosol)
   Genes: DS996354_1_40 or DS996359_1_150
2. N-Methylanthranilate:CoA ligase (AMP-forming) (rxn05125_c0), EC 6.2.1.32
   ATP + CoA + N-Methylanthranilate => PPi + AMP + N-Methylanthraniloyl-CoA  (cytosol)
   Genes: DS996354_1_40 or DS996359_1_150

type IV lipoteichoic acid biosynthesis (S. pneumoniae)
1. ATP:choline phosphotransferase (rxn00751_c0), EC 2.7.1.32
   ATP + Choline => H+ + ADP + Phosphocholine  (cytosol)
   Genes: DS996359_1_285

cell-surface glycoconjugate-linked phosphocholine biosynthesis
1. ATP:choline phosphotransferase (rxn00751_c0), EC 2.7.1.32
   ATP + Choline => H+ + ADP + Phosphocholine  (cytosol)
   Genes: DS996359_1_285

prenylated FMNH2 biosynthesis
1. ATP:choline phosphotransferase (rxn00751_c0), EC 2.7.1.32
   ATP + Choline => H+ + ADP + Phosphocholine  (cytosol)
   Genes: DS996359_1_285

phosphatidylcholine biosynthesis I
1. ATP:choline phosphotransferase (rxn00751_c0), EC 2.7.1.32
   ATP + Choline => H+ + ADP + Phosphocholine  (cytosol)
   Genes: DS996359_1_285

glycerol degradation V
1. glycerol:NAD+ 2-oxidoreductase (rxn00762_c0), EC 1.1.1.6
   NAD + Glycerol <=> H+ + NADH + Glycerone  (cytosol)
   Genes: DS996356_1_89

glycerol degradation II
1. glycerol:NAD+ 2-oxidoreductase (rxn00762_c0), EC 1.1.1.6
   NAD + Glycerol <=> H+ + NADH + Glycerone  (cytosol)
   Genes: DS996356_1_89

cytidine-5'-diphosphate-glycerol biosynthesis
1. Glycerol:NAD+ oxidoreductase (rxn00763_c0), EC 1.1.1.21
   NAD + Glycerol <=> H+ + NADH + D-Glyceraldehyde  (cytosol)
   Genes: DS996351_1_265 or DS996356_1_89 or DS996359_1_473

PRPP biosynthesis
1. ATP:D-ribose-5-phosphate diphosphotransferase (rxn00770_c0), EC 2.7.6.1
   ATP + ribose-5-phosphate => H+ + AMP + PRPP  (cytosol)
   Genes: DS996355_1_332
2. ATP:D-ribose-5-phosphate diphosphotransferase (rxn15108_c0), EC 2.7.6.1
   ATP + alpha-D-Ribose 5-phosphate => H+ + AMP + PRPP  (cytosol)
   Genes: DS996355_1_332

GAPDHSYNEC-RXN-PWY
1. D-Glyceraldehyde-3-phosphate:NAD+ oxidoreductase(phosphorylating) (rxn00781_c0), EC 1.2.1.12
   Phosphate + NAD + Glyceraldehyde3-phosphate <=> H+ + NADH + 1,3-Bisphospho-D-glycerate  (cytosol)
   Genes: DS996359_1_314 or DS996359_1_86
2. D-Glyceraldehyde-3-phosphate:NADP+ oxidoreductase(phosphorylating) (rxn00782_c0), EC 1.2.1.13
   H+ + NADPH + 1,3-Bisphospho-D-glycerate => Phosphate + NADP + Glyceraldehyde3-phosphate  (cytosol)
   Genes: DS996359_1_314 or DS996359_1_86

galactitol degradation
1. ATP:D-tagatose-6-phosphate 1-phosphotransferase (rxn02314_c0), EC 2.7.1.11
   ATP + D-Tagatose 6-phosphate => H+ + ADP + D-Tagatose 1,6-biphosphate  (cytosol)
   Genes: DS996354_1_58
2. D-tagatose 1,6-bisphosphate D-glyceraldehyde-3-phosphate-lyase (glycerone-phosphate-forming) (rxn00787_c0), EC 4.1.2.40
   D-Tagatose 1,6-biphosphate <=> Glycerone-phosphate + Glyceraldehyde3-phosphate  (cytosol)
   Genes: DS996359_1_85

lactose and galactose degradation I
1. ATP:D-tagatose-6-phosphate 1-phosphotransferase (rxn02314_c0), EC 2.7.1.11
   ATP + D-Tagatose 6-phosphate => H+ + ADP + D-Tagatose 1,6-biphosphate  (cytosol)
   Genes: DS996354_1_58
2. D-tagatose 1,6-bisphosphate D-glyceraldehyde-3-phosphate-lyase (glycerone-phosphate-forming) (rxn00787_c0), EC 4.1.2.40
   D-Tagatose 1,6-biphosphate <=> Glycerone-phosphate + Glyceraldehyde3-phosphate  (cytosol)
   Genes: DS996359_1_85

N-acetyl-D-galactosamine degradation
1. ATP:D-tagatose-6-phosphate 1-phosphotransferase (rxn02314_c0), EC 2.7.1.11
   ATP + D-Tagatose 6-phosphate => H+ + ADP + D-Tagatose 1,6-biphosphate  (cytosol)
   Genes: DS996354_1_58
2. D-tagatose 1,6-bisphosphate D-glyceraldehyde-3-phosphate-lyase (glycerone-phosphate-forming) (rxn00787_c0), EC 4.1.2.40
   D-Tagatose 1,6-biphosphate <=> Glycerone-phosphate + Glyceraldehyde3-phosphate  (cytosol)
   Genes: DS996359_1_85

D-galactosamine and N-acetyl-D-galactosamine degradation
1. ATP:D-tagatose-6-phosphate 1-phosphotransferase (rxn02314_c0), EC 2.7.1.11
   ATP + D-Tagatose 6-phosphate => H+ + ADP + D-Tagatose 1,6-biphosphate  (cytosol)
   Genes: DS996354_1_58
2. D-tagatose 1,6-bisphosphate D-glyceraldehyde-3-phosphate-lyase (glycerone-phosphate-forming) (rxn00787_c0), EC 4.1.2.40
   D-Tagatose 1,6-biphosphate <=> Glycerone-phosphate + Glyceraldehyde3-phosphate  (cytosol)
   Genes: DS996359_1_85

D-tagatose degradation
1. D-tagatose 1,6-bisphosphate D-glyceraldehyde-3-phosphate-lyase (glycerone-phosphate-forming) (rxn00787_c0), EC 4.1.2.40
   D-Tagatose 1,6-biphosphate <=> Glycerone-phosphate + Glyceraldehyde3-phosphate  (cytosol)
   Genes: DS996359_1_85

pyrimidine ribonucleosides salvage II
1. Uridine ribohydrolase (rxn00797_c0), EC 3.2.2.3
   H2O + Uridine <=> Uracil + D-Ribose  (cytosol)
   Genes: DS996359_1_528
2. Uridine ribohydrolase (rxn15118_c0), EC 3.2.2.3
   H2O + Uridine <=> Uracil + beta-D-Ribofuranose  (cytosol)
   Genes: DS996359_1_528

pyruvate fermentation to propanoate I
1. (S)-malate hydro-lyase (fumarate-forming) (rxn00799_c0), EC 4.2.1.2
   L-Malate <=> H2O + Fumarate  (cytosol)
   Genes: DS996355_1_428

mevalonate pathway II (archaea)
1. Isopentenyl-diphosphate delta3-delta2-isomerase (rxn00830_c0), EC 5.3.3.2
   Isopentenyldiphosphate <=> DMAPP  (cytosol)
2. Isopentenyl phosphate isomerase (rxn13773_c0), EC 5.3.3.2
   Isopentenyl phosphate <=> DMAP  (cytosol)

isoprene biosynthesis II (engineered)
1. Isopentenyl-diphosphate delta3-delta2-isomerase (rxn00830_c0), EC 5.3.3.2
   Isopentenyldiphosphate <=> DMAPP  (cytosol)
2. Isopentenyl phosphate isomerase (rxn13773_c0), EC 5.3.3.2
   Isopentenyl phosphate <=> DMAP  (cytosol)

mevalonate pathway I
1. Isopentenyl-diphosphate delta3-delta2-isomerase (rxn00830_c0), EC 5.3.3.2
   Isopentenyldiphosphate <=> DMAPP  (cytosol)
2. Isopentenyl phosphate isomerase (rxn13773_c0), EC 5.3.3.2
   Isopentenyl phosphate <=> DMAP  (cytosol)

pyruvate fermentation to butanol II (engineered)
1. butanal:NAD+ oxidoreductase (CoA-acylating) (rxn00869_c0), EC 1.2.1.10
   NAD + CoA + Butanal <=> H+ + NADH + Butyryl-CoA  (cytosol)
2. rxn02527 (rxn02527_c0), EC 1.1.1.-
   H+ + NADH + Butanal <=> NAD + n-Butanol  (cytosol)
   Genes: DS996356_1_89

4-oxopentanoate degradation
1. Butanoate:CoA ligase (AMP-forming) (rxn00873_c0), EC 6.2.1.2, 6.2.1.3
   ATP + CoA + Butyrate => PPi + H+ + AMP + Butyryl-CoA  (cytosol)
   Genes: DS996354_1_40 or DS996359_1_150 or DS996359_1_69

formaldehyde oxidation VII (THF pathway)
1. 5,10-methylenetetrahydrofolate:NADP+ oxidoreductase (rxn00907_c0), EC 1.5.1.5
   NADP + 5-10-Methylenetetrahydrofolate <=> NADPH + 5-10-Methenyltetrahydrofolate  (cytosol)
   Genes: DS996359_1_325
2. 5,10-Methenyltetrahydrofolate 5-hydrolase(decyclizing) (rxn01211_c0), EC 3.5.4.9
   H2O + 5-10-Methenyltetrahydrofolate <=> H+ + 10-Formyltetrahydrofolate  (cytosol)
   Genes: DS996359_1_325

4-hydroxymandelate degradation
1. 4-Hydroxybenzaldehyde:NADP+ oxidoreductase (rxn00958_c0), EC 1.2.1.96
   H2O + NADP + p-Hydroxybenzaldehyde <=> 2 H+ + NADPH + 4-Hydroxybenzoate  (cytosol)
   Genes: DS996359_1_158

mandelate degradation I
1. 4-Hydroxybenzaldehyde:NADP+ oxidoreductase (rxn00958_c0), EC 1.2.1.96
   H2O + NADP + p-Hydroxybenzaldehyde <=> 2 H+ + NADPH + 4-Hydroxybenzoate  (cytosol)
   Genes: DS996359_1_158
2. Benzaldehyde:NAD+ oxidoreductase (rxn01032_c0), EC 1.2.1.29
   H2O + NAD + Benzaldehyde <=> 2 H+ + NADH + Benzoate  (cytosol)

4-methylphenol degradation to protocatechuate
1. 4-Hydroxybenzaldehyde:NADP+ oxidoreductase (rxn00958_c0), EC 1.2.1.96
   H2O + NADP + p-Hydroxybenzaldehyde <=> 2 H+ + NADPH + 4-Hydroxybenzoate  (cytosol)
   Genes: DS996359_1_158

UDP-alpha-D-galacturonate biosynthesis I (from UDP-D-glucuronate)
1. UDPglucuronate 4-epimerase (rxn01008_c0), EC 5.1.3.6
   UDPglucuronate <=> UDPgalacturonate  (cytosol)
   Genes: DS996359_1_184

ARGDEGRAD-PWY2
1. Carbamoyl-phosphate:L-ornithine carbamoyltransferase (rxn01019_c0), EC 2.1.3.3
   Carbamoylphosphate + Ornithine => Phosphate + H+ + Citrulline  (cytosol)
   Genes: DS996353_1_76

L-citrulline degradation
1. Carbamoyl-phosphate:L-ornithine carbamoyltransferase (rxn01019_c0), EC 2.1.3.3
   Carbamoylphosphate + Ornithine => Phosphate + H+ + Citrulline  (cytosol)
   Genes: DS996353_1_76

PWY-8187
1. Carbamoyl-phosphate:L-ornithine carbamoyltransferase (rxn01019_c0), EC 2.1.3.3
   Carbamoylphosphate + Ornithine => Phosphate + H+ + Citrulline  (cytosol)
   Genes: DS996353_1_76

D-phenylglycine degradation
1. Benzaldehyde:NAD+ oxidoreductase (rxn01032_c0), EC 1.2.1.29
   H2O + NAD + Benzaldehyde <=> 2 H+ + NADH + Benzoate  (cytosol)

benzoate degradation II (aerobic and anaerobic)
1. Benzoate:CoA ligase (AMP-forming) (rxn01035_c0), EC 6.2.1.25
   ATP + CoA + Benzoate => PPi + H+ + AMP + Benzoyl-CoA  (cytosol)
   Genes: DS996354_1_40

aminopropanol phosphate biosynthesis II
1. L-Threonine:NAD+ oxidoreductase (rxn01068_c0), EC 1.1.1.103
   NAD + L-Threonine => H+ + NADH + L-2-Amino-acetoacetate  (cytosol)
   Genes: DS996356_1_89

L-threonine degradation III (to methylglyoxal)
1. L-Threonine:NAD+ oxidoreductase (rxn01068_c0), EC 1.1.1.103
   NAD + L-Threonine => H+ + NADH + L-2-Amino-acetoacetate  (cytosol)
   Genes: DS996356_1_89

acinetobactin biosynthesis
1. ATP:2,3-dihydroxybenzoate adenylyltransferase (rxn01093_c0), EC 2.7.7.58
   ATP + 2,3-Dihydroxybenzoate => PPi + (2,3-Dihydroxybenzoyl)adenylate  (cytosol)
   Genes: DS996359_1_69

anguibactin biosynthesis
1. ATP:2,3-dihydroxybenzoate adenylyltransferase (rxn01093_c0), EC 2.7.7.58
   ATP + 2,3-Dihydroxybenzoate => PPi + (2,3-Dihydroxybenzoyl)adenylate  (cytosol)
   Genes: DS996359_1_69

vanchrobactin biosynthesis
1. ATP:2,3-dihydroxybenzoate adenylyltransferase (rxn01093_c0), EC 2.7.7.58
   ATP + 2,3-Dihydroxybenzoate => PPi + (2,3-Dihydroxybenzoyl)adenylate  (cytosol)
   Genes: DS996359_1_69

myxochelin A and B biosynthesis
1. ATP:2,3-dihydroxybenzoate adenylyltransferase (rxn01093_c0), EC 2.7.7.58
   ATP + 2,3-Dihydroxybenzoate => PPi + (2,3-Dihydroxybenzoyl)adenylate  (cytosol)
   Genes: DS996359_1_69

succinoglycan biosynthesis
1. UDP galactose:undecaprenyl-phosphate galactose phosphotransferase (rxn01119_c0), EC 2.7.8.6
   UDP-galactose + Undecaprenylphosphate <=> UMP + alpha-D-Galactosyl-diphosphoundecaprenol  (cytosol)
   Genes: DS996359_1_727

Salmonella enterica serotype O:4 O antigen biosynthesis (group B1)
1. UDP galactose:undecaprenyl-phosphate galactose phosphotransferase (rxn01119_c0), EC 2.7.8.6
   UDP-galactose + Undecaprenylphosphate <=> UMP + alpha-D-Galactosyl-diphosphoundecaprenol  (cytosol)
   Genes: DS996359_1_727

Salmonella enterica serotype O:8 O antigen biosynthesis
1. UDP galactose:undecaprenyl-phosphate galactose phosphotransferase (rxn01119_c0), EC 2.7.8.6
   UDP-galactose + Undecaprenylphosphate <=> UMP + alpha-D-Galactosyl-diphosphoundecaprenol  (cytosol)
   Genes: DS996359_1_727

Salmonella enterica serotype O:9 O antigen biosynthesis
1. UDP galactose:undecaprenyl-phosphate galactose phosphotransferase (rxn01119_c0), EC 2.7.8.6
   UDP-galactose + Undecaprenylphosphate <=> UMP + alpha-D-Galactosyl-diphosphoundecaprenol  (cytosol)
   Genes: DS996359_1_727

Salmonella enterica serotype O:3,10 O antigen biosynthesis
1. UDP galactose:undecaprenyl-phosphate galactose phosphotransferase (rxn01119_c0), EC 2.7.8.6
   UDP-galactose + Undecaprenylphosphate <=> UMP + alpha-D-Galactosyl-diphosphoundecaprenol  (cytosol)
   Genes: DS996359_1_727

Salmonella enterica serotype O:9,46 O antigen biosynthesis
1. UDP galactose:undecaprenyl-phosphate galactose phosphotransferase (rxn01119_c0), EC 2.7.8.6
   UDP-galactose + Undecaprenylphosphate <=> UMP + alpha-D-Galactosyl-diphosphoundecaprenol  (cytosol)
   Genes: DS996359_1_727

Salmonella enterica serotype O:2 O antigen biosynthesis
1. UDP galactose:undecaprenyl-phosphate galactose phosphotransferase (rxn01119_c0), EC 2.7.8.6
   UDP-galactose + Undecaprenylphosphate <=> UMP + alpha-D-Galactosyl-diphosphoundecaprenol  (cytosol)
   Genes: DS996359_1_727

Salmonella enterica serotype O:9,46,27 O antigen biosynthesis
1. UDP galactose:undecaprenyl-phosphate galactose phosphotransferase (rxn01119_c0), EC 2.7.8.6
   UDP-galactose + Undecaprenylphosphate <=> UMP + alpha-D-Galactosyl-diphosphoundecaprenol  (cytosol)
   Genes: DS996359_1_727

Porphyromonas gingivalis O-LPS antigen biosynthesis
1. UDP galactose:undecaprenyl-phosphate galactose phosphotransferase (rxn01119_c0), EC 2.7.8.6
   UDP-galactose + Undecaprenylphosphate <=> UMP + alpha-D-Galactosyl-diphosphoundecaprenol  (cytosol)
   Genes: DS996359_1_727

succinate fermentation to butanoate
1. 4-Hydroxybutanoate:NAD+ oxidoreductase (rxn01201_c0), EC 1.1.1.61
   NAD + 4-Hydroxybutanoate <=> H+ + NADH + 4-Oxobutanoate  (cytosol)
   Genes: DS996359_1_328

tetrahydrofolate biosynthesis
1. 10-Formyltetrahydrofolate:L-glutamate ligase (ADP-forming) (rxn01210_c0), EC 6.3.2.12
   ATP + L-Glutamate + 10-Formyltetrahydrofolate => Phosphate + H+ + ADP + 10-Formyl-THF-L-glutamate  (cytosol)
   Genes: DS996357_1_49 or DS996359_1_21
2. 7,8-dihydropteroate:L-glutamate ligase (ADP-forming) (rxn01603_c0), EC 6.3.2.12
   ATP + L-Glutamate + Dihydropteroate => Phosphate + H+ + ADP + Dihydrofolate  (cytosol)
   Genes: DS996357_1_49 or DS996359_1_21

tetrahydrofolate biosynthesis II
1. 10-Formyltetrahydrofolate:L-glutamate ligase (ADP-forming) (rxn01210_c0), EC 6.3.2.12
   ATP + L-Glutamate + 10-Formyltetrahydrofolate => Phosphate + H+ + ADP + 10-Formyl-THF-L-glutamate  (cytosol)
   Genes: DS996357_1_49 or DS996359_1_21
2. 7,8-dihydropteroate:L-glutamate ligase (ADP-forming) (rxn01603_c0), EC 6.3.2.12
   ATP + L-Glutamate + Dihydropteroate => Phosphate + H+ + ADP + Dihydrofolate  (cytosol)
   Genes: DS996357_1_49 or DS996359_1_21

tetrahydrofolate salvage from 5,10-methenyltetrahydrofolate
1. 5,10-Methenyltetrahydrofolate 5-hydrolase(decyclizing) (rxn01211_c0), EC 3.5.4.9
   H2O + 5-10-Methenyltetrahydrofolate <=> H+ + 10-Formyltetrahydrofolate  (cytosol)
   Genes: DS996359_1_325

geranyl diphosphate biosynthesis
1. Dimethylallyl-diphosphate:isopentenyl-diphosphate (rxn01213_c0), EC 2.5.1.1
   Isopentenyldiphosphate + DMAPP <=> PPi + H+ + Geranyldiphosphate  (cytosol)
   Genes: DS996355_1_209

trans, trans-farnesyl diphosphate biosynthesis
1. Dimethylallyl-diphosphate:isopentenyl-diphosphate (rxn01213_c0), EC 2.5.1.1
   Isopentenyldiphosphate + DMAPP <=> PPi + H+ + Geranyldiphosphate  (cytosol)
   Genes: DS996355_1_209
2. Geranyl-diphosphate:isopentenyl-diphosphate geranyltrans-transferase (rxn01466_c0), EC 2.5.1.10
   Isopentenyldiphosphate + Geranyldiphosphate => PPi + H+ + Farnesyldiphosphate  (cytosol)
   Genes: DS996355_1_209

bacilysin biosynthesis
1. Chorismate pyruvatemutase (rxn01256_c0), EC 5.4.99.5
   Chorismate => Prephenate  (cytosol)
   Genes: DS996359_1_477

4-aminobenzoate biosynthesis
1. chorismate:L-glutamine aminotransferase (rxn01257_c0), EC 2.6.1.85
   L-Glutamine + Chorismate <=> L-Glutamate + ADC  (cytosol)
   Genes: DS996354_1_231

chloramphenicol biosynthesis
1. chorismate:L-glutamine aminotransferase (rxn01257_c0), EC 2.6.1.85
   L-Glutamine + Chorismate <=> L-Glutamate + ADC  (cytosol)
   Genes: DS996354_1_231

pyridoxal 5'-phosphate biosynthesis I
1. D-erythrose 4-phosphate:NAD+ oxidoreductase (rxn01331_c0), EC 1.2.1.72
   H2O + NAD + D-Erythrose4-phosphate <=> 2 H+ + NADH + 4-Phosphoerythronate  (cytosol)
   Genes: DS996359_1_314 or DS996359_1_86
2. 1-Deoxy-D-xylulose-5-phosphate pyruvate-lyase (carboxylating) (rxn03909_c0), EC 2.2.1.7
   H+ + Pyruvate + Glyceraldehyde3-phosphate => CO2 + 1-deoxy-D-xylulose5-phosphate  (cytosol)
   Genes: DS996355_1_210

Entner-Doudoroff shunt
1. 6-Phospho-D-gluconate hydro-lyase(2-dehydro-3-deoxy-6-phospho-D-gluconate-forming) (rxn01477_c0), EC 4.2.1.12
   6-Phospho-D-gluconate => H2O + 2-Keto-3-deoxy-6-phosphogluconate  (cytosol)
   Genes: DS996360_1_50
2. 6-Phospho-D-gluconate hydro-lyase(2-dehydro-3-deoxy-6-phospho-D-gluconate-forming) (rxn15296_c0), EC 4.2.1.12
   6-Phospho-D-gluconate => H2O + 2-Dehydro-3-deoxy-D-galactonate 6-phosphate  (cytosol)
   Genes: DS996360_1_50

geranylgeranyl diphosphate biosynthesis
1. trans,trans-Farnesyl-diphosphate:isopentenyl-diphosphate farnesyltranstransferase (rxn01486_c0), EC 2.5.1.29
   Isopentenyldiphosphate + Farnesyldiphosphate => PPi + H+ + Geranylgeranyl diphosphate  (cytosol)
   Genes: DS996355_1_209

ferulate degradation
1. Ferulate:CoA ligase (AMP-forming) (rxn01571_c0), EC 6.2.1.34
   ATP + CoA + Ferulate => PPi + H+ + AMP + Feruloyl-CoA  (cytosol)
   Genes: DS996354_1_40 or DS996359_1_150 or DS996359_1_69

4-coumarate degradation (anaerobic)
1. Ferulate:CoA ligase (AMP-forming) (rxn01571_c0), EC 6.2.1.34
   ATP + CoA + Ferulate => PPi + H+ + AMP + Feruloyl-CoA  (cytosol)
   Genes: DS996354_1_40 or DS996359_1_150 or DS996359_1_69

coumarins biosynthesis (engineered)
1. Ferulate:CoA ligase (AMP-forming) (rxn01571_c0), EC 6.2.1.34
   ATP + CoA + Ferulate => PPi + H+ + AMP + Feruloyl-CoA  (cytosol)
   Genes: DS996354_1_40 or DS996359_1_150 or DS996359_1_69

4-coumarate degradation (aerobic)
1. Ferulate:CoA ligase (AMP-forming) (rxn01571_c0), EC 6.2.1.34
   ATP + CoA + Ferulate => PPi + H+ + AMP + Feruloyl-CoA  (cytosol)
   Genes: DS996354_1_40 or DS996359_1_150 or DS996359_1_69

trans-caffeate degradation (aerobic)
1. Ferulate:CoA ligase (AMP-forming) (rxn01571_c0), EC 6.2.1.34
   ATP + CoA + Ferulate => PPi + H+ + AMP + Feruloyl-CoA  (cytosol)
   Genes: DS996354_1_40 or DS996359_1_150 or DS996359_1_69

glycerol degradation III
1. Propane-1,3-diol:NAD+ 1-oxidoreductase (rxn01710_c0), EC 1.1.1.1
   H+ + NADH + Propanal <=> NAD + Optal  (cytosol)
   Genes: DS996351_1_265 or DS996356_1_89
2. propane-1,3-diol:NAD+ 1-oxidoreductase (rxn02235_c0), EC 1.1.1.202
   NAD + 1,3-Propanediol <=> H+ + NADH + 3-Hydroxypropanal  (cytosol)
   Genes: DS996356_1_89

L-lysine degradation IV
1. glutarate-semialdehyde:NAD+ oxidoreductase (rxn01729_c0), EC 1.2.1.20
   H2O + NAD + 5-Oxopentanoate <=> 2 H+ + NADH + Glutarate  (cytosol)
   Genes: DS996359_1_158

quinate degradation II
1. Shikimate:NADP+ 3-oxidoreductase (rxn01740_c0), EC 1.1.1.25
   NADP + Shikimate <=> H+ + NADPH + 3-Dehydroshikimate  (cytosol)
   Genes: DS996360_1_18
2. 3-Dehydroquinate hydro-lyase (rxn02213_c0), EC 4.2.1.10
   5-Dehydroquinate => H2O + 3-Dehydroshikimate  (cytosol)
   Genes: DS996360_1_19

D-xylose degradation VI
1. D-Xylonate hydro-lyase (rxn01753_c0), EC 4.2.1.82
   D-Xylonate => H2O + 2-Dehydro-3-deoxy-D-xylonate  (cytosol)
   Genes: DS996360_1_50

pyrimidine ribonucleosides degradation
1. deoxyuridine:orthophosphate 2-deoxy-D-ribosyltransferase (rxn01799_c0), EC 2.4.2.1
   Phosphate + Deoxyuridine <=> Uracil + deoxyribose-1-phosphate  (cytosol)
   Genes: DS996359_1_437

L-arabinose degradation V
1. L-Arabinonate hydro-lyase (rxn01828_c0), EC 4.2.1.25
   L-Arabinonate => H2O + 2-Dehydro-3-deoxy-L-pentonate  (cytosol)
   Genes: DS996360_1_50

phenylethylamine degradation I
1. Phenylacetaldehyde:NAD+ oxidoreductase (rxn01840_c0), EC 1.2.1.5
   H2O + NAD + alpha-Tolualdehyde <=> H+ + NADH + PACT  (cytosol)
   Genes: DS996359_1_158

phenylethylamine degradation II
1. Phenylacetaldehyde:NAD+ oxidoreductase (rxn01840_c0), EC 1.2.1.5
   H2O + NAD + alpha-Tolualdehyde <=> H+ + NADH + PACT  (cytosol)
   Genes: DS996359_1_158

styrene degradation
1. Phenylacetaldehyde:NAD+ oxidoreductase (rxn01840_c0), EC 1.2.1.5
   H2O + NAD + alpha-Tolualdehyde <=> H+ + NADH + PACT  (cytosol)
   Genes: DS996359_1_158

phenylethanol degradation
1. Phenylacetaldehyde:NAD+ oxidoreductase (rxn01840_c0), EC 1.2.1.5
   H2O + NAD + alpha-Tolualdehyde <=> H+ + NADH + PACT  (cytosol)
   Genes: DS996359_1_158

phenylacetate degradation II (anaerobic)
1. Phenylacetate:CoA ligase (rxn01842_c0), EC 6.2.1.30
   ATP + CoA + PACT => PPi + 2 H+ + AMP + Phenylacetyl-CoA  (cytosol)
   Genes: DS996351_1_54 or DS996355_1_313 or DS996359_1_65

phenylacetate degradation I (aerobic)
1. Phenylacetate:CoA ligase (rxn01842_c0), EC 6.2.1.30
   ATP + CoA + PACT => PPi + 2 H+ + AMP + Phenylacetyl-CoA  (cytosol)
   Genes: DS996351_1_54 or DS996355_1_313 or DS996359_1_65

glycine betaine biosynthesis I (Gram-negative bacteria)
1. p-cumic alcohol:NAD+ oxidoreductase (rxn01867_c0), EC 1.2.1.8
   H2O + NAD + Betaine aldehyde => 2 H+ + NADH + BET  (cytosol)
   Genes: DS996359_1_158
2. p-Cumic alcohol:NADP+ oxidoreductase (rxn01868_c0), EC 1.2.1.8
   H2O + NADP + Betaine aldehyde <=> 2 H+ + NADPH + BET  (cytosol)
   Genes: DS996359_1_158

choline degradation I
1. p-cumic alcohol:NAD+ oxidoreductase (rxn01867_c0), EC 1.2.1.8
   H2O + NAD + Betaine aldehyde => 2 H+ + NADH + BET  (cytosol)
   Genes: DS996359_1_158
2. p-Cumic alcohol:NADP+ oxidoreductase (rxn01868_c0), EC 1.2.1.8
   H2O + NADP + Betaine aldehyde <=> 2 H+ + NADPH + BET  (cytosol)
   Genes: DS996359_1_158

1,2-propanediol biosynthesis from lactate (engineered)
1. Propane-1,2-diol:NAD+ 1-oxidoreductase (rxn01879_c0), EC 1.1.1.21
   NADP + 1,2-Propanediol <=> H+ + NADPH + Lactaldehyde  (cytosol)
   Genes: DS996359_1_473
2. Propane-1,2-diol:NAD+ 1-oxidoreductase (rxn15345_c0), EC 1.1.1.21
   NADP + (2S)-propane-1,2-diol <=> H+ + NADPH + L-Lactaldehyde  (cytosol)
   Genes: DS996359_1_473

TYR-DEG-4HPAC
1. 4-Hydroxyphenylacetaldehyde:NAD+ oxidoreductase (rxn01943_c0), EC 1.2.1.5
   H2O + NAD + 4-Hydroxyphenylacetaldehyde <=> 2 H+ + NADH + 4-Hydroxyphenylacetate  (cytosol)